Biotin metabolism in Saccharomyces cerevisiae S288C
Subsystem of The Consensus Genome-Scale Metabolic Model of Yeast (hongzhonglu/digital_cell_course), a genome-scale metabolic model of Saccharomyces cerevisiae S288C. It holds 4 reactions and 3 genes.

1. 8-amino-7-oxononanoate synthase (r_0094)
   H+ + L-alanine + pimeloyl-CoA => 8-amino-7-oxononanoate + carbon dioxide + coenzyme A  (cytoplasm)
   Evidence: PMID 16269718
   Note: model.S(601,77) curated (PR #222)

2. adenosylmethionine-8-amino-7-oxononanoate transaminase (r_0146), EC 2.6.1.62
   8-amino-7-oxononanoate + S-adenosyl-L-methionine <=> 7,8-diaminononanoate + S-adenosyl-4-methylthio-2-oxobutanoate  (cytoplasm)
   Genes: BIO3

3. dethiobiotin synthase (r_0335), EC 6.3.3.3
   7,8-diaminononanoate + ATP + carbon dioxide <=> ADP + dethiobiotin + 3 H+ + phosphate  (cytoplasm)
   Genes: BIO4

4. biotin-[acetyl-CoA-carboxylase] ligase (r_0230), EC 6.3.4.-, 6.3.4.10, 6.3.4.11, 6.3.4.15, 6.3.4.9
   ATP + biotin + H+ => biotinyl-5'-AMP + diphosphate  (cytoplasm)
   Genes: BPL1
   Evidence: PMID 9688262

Genes: BIO3, BPL1, BIO4